Cardiolipin Biosynthesis CL(i-13:0/a-15:0/a-21:0/18:2(9Z,11Z))[rac] (SMP0364175)

Organism: Homo sapiens
Category: Metabolite Pathway / Metabolic

Summary:
Cardiolipin (CL) is an important component of the inner mitochondrial membrane where it constitutes about 20% of the total lipid composition. It is essential for the optimal function of numerous enzymes that are involved in mitochondrial energy metabolism (Wikipedia). Cardiolipin biosynthesis occurs mainly in the mitochondria, but there also exists an alternative synthesis route for CDP-diacylglycerol that takes place in the endoplasmic reticulum. This second route may supplement this pathway. All membrane-localized enzymes are coloured dark green in the image. First, dihydroxyacetone phosphate (or glycerone phosphate) from glycolysis is used by the cytosolic enzyme glycerol-3-phosphate dehydrogenase [NAD(+)] to synthesize sn-glycerol 3-phosphate. Second, the mitochondrial outer membrane enzyme glycerol-3-phosphate acyltransferase esterifies an acyl-group to the sn-1 position of sn-glycerol 3-phosphate to form 1-acyl-sn-glycerol 3-phosphate (lysophosphatidic acid or LPA). Third, the enzyme 1-acyl-sn-glycerol-3-phosphate acyltransferase converts LPA into phosphatidic acid (PA or 1,2-diacyl-sn-glycerol 3-phosphate) by esterifying an acyl-group to the sn-2 position of the glycerol backbone. PA is then transferred to the inner mitochondrial membrane to continue cardiolipin synthesis. Fourth, magnesium-dependent phosphatidate cytidylyltransferase catalyzes the conversion of PA into CDP-diacylglycerol. Fifth, CDP-diacylglycerol--glycerol-3-phosphate 3-phosphatidyltransferase synthesizes phosphatidylglycerophosphate (PGP). Sixth, phosphatidylglycerophosphatase and protein-tyrosine phosphatase dephosphorylates PGP to form phosphatidylglycerol (PG). Last, cardiolipin synthase catalyzes the synthesis of cardiolipin by transferring a phosphatidyl group from a second CDP-diacylglycerol to PG. It requires a divalent metal cation cofactor.

Reactions among these elements:
1. Dihydroxyacetone phosphate + NADH => Glycerol 3-phosphate + NAD; catalysed by Glycerol-3-phosphate dehydrogenase [NAD(+)], cytoplasmic (GPD1)
2. Isotridecanoyl-CoA + Glycerol 3-phosphate => Coenzyme A + LysoPA(i-13:0/0:0); catalysed by Glycerol-3-phosphate acyltransferase (GPAM)
3. LysoPA(i-13:0/0:0) + Anteisopentadecanoyl-CoA => PA(i-13:0/a-15:0) + Coenzyme A; catalysed by 1-Acyl-sn-glycerol-3-phosphate acyltransferase epsilon (AGPAT5)
4. Cytidine triphosphate + PA(i-13:0/a-15:0) => Pyrophosphate + CDP-DG(i-13:0/a-15:0); catalysed by Phosphatidate cytidylyltransferase 2 (CDS2)
5. CDP-DG(i-13:0/a-15:0) + Glycerol 3-phosphate => PGP(i-13:0/a-15:0) + Cytidine monophosphate; catalysed by CDP-diacylglycerol--glycerol-3-phosphate 3-phosphatidyltransferase, mitochondrial (PGS1)

Proteins:
Glycerol-3-phosphate dehydrogenase [NAD(+)], cytoplasmic (GPD1, P21695); 1-Acyl-sn-glycerol-3-phosphate acyltransferase epsilon (AGPAT5, Q9NUQ2); Phosphatidate cytidylyltransferase 2 (CDS2, O95674); CDP-diacylglycerol--glycerol-3-phosphate 3-phosphatidyltransferase, mitochondrial (PGS1, Q32NB8); Phosphatidylglycerophosphatase and protein-tyrosine phosphatase 1 (PTPMT1, Q8WUK0); Cardiolipin synthase (CRLS1, Q9UJA2); Glycerol-3-phosphate acyltransferase

Genes in the diagram:
GPAM

Metabolites:
Anteisopentadecanoyl-CoA; CDP-DG(a-21:0/18:2(9Z,11Z)); CDP-DG(i-13:0/a-15:0); Coenzyme A; Cytidine monophosphate; Cytidine triphosphate; Dihydroxyacetone phosphate; Glycerol 3-phosphate; Hydrogen Ion; Isotridecanoyl-CoA; LysoPA(i-13:0/0:0); NAD; NADH; PA(i-13:0/a-15:0); PG(16:0/16:0); PGP(i-13:0/a-15:0); Phosphate; Pyrophosphate; Water

References:
PMID 16678169, PMID 21173190, PMID 22409430, PMID 16460752, PMID 24549054, PMID 7772607, PMID 14702039, PMID 17974005